Model Exported from COBRA Toolbox (emilpaulitz/PCM): diacylglycerol synthesis, chloroplast
Organism: Arabidopsis thaliana
5 reactions and 1 gene.

1. phosphatic acid phosphatase (PAP_h1), EC 3.1.3.4
   H2O, water [chloroplast] + [GP1001] PA(16:0/16:0) [chloroplastMembrane] => Orthophosphate [chloroplast] + [GL0201] DG(16:0/16:0) [chloroplastMembrane]
   Genes: lcl_JACEGQ020000010.1_prot_KAH8496111.1_1203
   Evidence: PMID 17652095

2. phosphatic acid phosphatase (PAP_h2), EC 3.1.3.4
   H2O, water [chloroplast] + [GP1001] PA(18:1(9Z)/16:0), prokaryotic [chloroplastMembrane] => Orthophosphate [chloroplast] + [GL0201] DG(18:1(9Z)/16:0), prokaryotic [chloroplastMembrane]
   Genes: lcl_JACEGQ020000010.1_prot_KAH8496111.1_1203
   Evidence: PMID 17652095

3. phosphatic acid phosphatase (PAP_h3), EC 3.1.3.4
   H2O, water [chloroplast] + [GP1001] PA(16:0/18:2(9Z,12Z)), eukaryotic [chloroplastMembrane] => Orthophosphate [chloroplast] + [GL0201] DG(16:0/18:2(9Z,12Z)), eukaryotic [chloroplastMembrane]
   Genes: lcl_JACEGQ020000010.1_prot_KAH8496111.1_1203
   Evidence: PMID 17652095

4. phosphatic acid phosphatase (PAP_h4), EC 3.1.3.4
   H2O, water [chloroplast] + [GP1001] PA(18:2(9Z,12Z)/18:2(9Z,12Z)) [chloroplastMembrane] => Orthophosphate [chloroplast] + [GL0201] DG(18:2(9Z,12Z)/18:2(9Z,12Z)) [chloroplastMembrane]
   Genes: lcl_JACEGQ020000010.1_prot_KAH8496111.1_1203
   Evidence: PMID 17652095

5. phosphatic acid phosphatase (PAP_h5), EC 3.1.3.4
   H2O, water [chloroplast] + [GP1001] PA(18:1(9Z)_18:2(9Z,12Z)) [chloroplastMembrane] => Orthophosphate [chloroplast] + [GL0201] DG(18:1(9Z)_18:2(9Z,12Z)) [chloroplastMembrane]
   Genes: lcl_JACEGQ020000010.1_prot_KAH8496111.1_1203
   Evidence: PMID 17652095